Transport, Outer Membrane in Prevotella amnii DSM 23384 JCM 14753
Subsystem of EMBL GEMs Prevotella amnii DSM 23384 JCM 14753, a genome-scale metabolic model of Prevotella amnii DSM 23384 JCM 14753. It holds 9 reactions and 1 gene.
The model file names no subsystems; reactions are grouped by the subsystem or pathway that their identifiers have in BiGG, VMH, KEGG or MetaCyc, so a group may be only a fragment of its pathway.

1. 2-oxobutanoate transport via diffusion (extracellular to periplasm)
   2-Oxobutanoate [extracellular space] <=> 2-Oxobutanoate [periplasm]
   Genes: WP_019036078.1

2. 3-methylbutanoic acid transport via diffusion (extracellular to periplasm)
   3-Methylbutanoic acid [extracellular space] <=> 3-Methylbutanoic acid [periplasm]
   Genes: WP_019036078.1

3. 4-Hydroxybenzoate transport (extracellular)
   4-Hydroxybenzoate [extracellular space] <=> 4-Hydroxybenzoate [periplasm]
   Genes: WP_019036078.1

4. Arsenate transporter (extracellular to periplasm)
   Arsenate [extracellular space] <=> Arsenate [periplasm]
   Genes: WP_019036078.1

5. Fe-enterobactin transport via ton system (extracellular)
   Fe-enterobactin [extracellular space] + H+ [periplasm] => H+ [cytosol] + Fe-enterobactin [periplasm]

6. Guanine transport via diffusion (extracellular to periplasm)
   Guanine [extracellular space] <=> Guanine [periplasm]
   Genes: WP_019036078.1

7. KDO(2)-lipid IV A transport via vector (periplasm to extracellular)
   KDO(2)-lipid IV(A) [periplasm] => KDO(2)-lipid IV(A) [extracellular space]

8. Salmochelin S4 Fe III transport via ton system extracellular
   H+ [periplasm] + Salmochelin-S4-Fe-III [extracellular space] => H+ [cytosol] + Salmochelin-S4-Fe-III [periplasm]

9. Toluene  outer membrane porin transport
   Toluene [extracellular space] <=> Toluene [periplasm]
   Genes: WP_019036078.1